One subsystem of 674529.0 (lanl/friendlyNets), a genome-scale metabolic model of Bacteroides faecis: 12 reactions and 18 genes.
The model file names no subsystems; reactions are grouped by the subsystem or pathway that their identifiers have in BiGG, VMH, KEGG or MetaCyc, so a group may be only a fragment of its pathway.

1. ATP:oxaloacetate carboxy-lyase (transphosphorylating;phosphoenolpyruvate-forming), EC 4.1.1.49
   Oxaloacetate + ATP => CO2 + Phosphoenolpyruvate + ADP  (cytosol)
   Genes: pckA

2. 2-phospho-D-glycerate hydro-lyase (phosphoenolpyruvate-forming), EC 4.2.1.11
   2-Phospho-D-glycerate <=> H2O + Phosphoenolpyruvate  (cytosol)
   Genes: eno

3. ATP:pyruvate 2-O-phosphotransferase, EC 2.7.1.40
   ATP + Pyruvate => ADP + Phosphoenolpyruvate + H+  (cytosol)
   Genes: pyk

4. D-Glyceraldehyde-3-phosphate:NAD+ oxidoreductase(phosphorylating), EC 1.2.1.12, 1.2.1.59
   NAD + Phosphate + Glyceraldehyde3-phosphate <=> 1,3-Bisphospho-D-glycerate + NADH + H+  (cytosol)
   Genes: gap

5. ATP:3-phospho-D-glycerate 1-phosphotransferase, EC 2.7.2.3
   ATP + 3-Phosphoglycerate <=> ADP + 1,3-Bisphospho-D-glycerate  (cytosol)
   Genes: K6V30_RS21925

6. beta-D-Glucose 6-phosphate ketol-isomerase, EC 5.3.1.9
   beta-D-Glucose 6-phosphate <=> D-fructose-6-phosphate  (cytosol)
   Genes: K6V30_RS25080

7. D-glyceraldehyde-3-phosphate aldose-ketose-isomerase, EC 5.3.1.1
   Glyceraldehyde3-phosphate <=> Glycerone-phosphate  (cytosol)
   Genes: tpiA

8. 2-Phospho-D-glycerate 2,3-phosphomutase, EC 5.4.2.1, 5.4.2.11, 5.4.2.12
   2-Phospho-D-glycerate <=> 3-Phosphoglycerate  (cytosol)
   Genes: WP_010538890.1 or WP_109115966.1

9. pyruvate:thiamin diphosphate acetaldehydetransferase (decarboxylating), EC 1.2.4.1, 2.2.1.6, 4.1.1.1
   Pyruvate + TPP + H+ => 2-Hydroxyethyl-ThPP + CO2  (cytosol)
   Genes: WP_070752894.1 and WP_109114787.1

10. Acetate:CoA ligase (AMP-forming), EC 6.2.1.1
   ATP + CoA + Acetate => PPi + AMP + Acetyl-CoA + H+  (cytosol)
   Genes: K6V30_RS07285

11. alpha-D-Glucose 1-phosphate 1,6-phosphomutase, EC 5.4.2.2, 5.4.2.5
   Glucose-1-phosphate <=> D-glucose-6-phosphate  (cytosol)
   Genes: K6V30_RS21305

12. D-glucose 1-epimerase, EC 5.1.3.3
   D-Glucose <=> beta-D-Glucose  (cytosol)
   Genes: WP_109114720.1 or WP_109115304.1 or K6V30_RS14810 or WP_022301392.1 or WP_109115207.1

Subsystem: Glycolysis / Gluconeogenesis